One subsystem of 418136.12 (emmamglass/PATHGENN), a genome-scale metabolic model of Francisella tularensis subsp. tularensis WY96-3418: 4 reactions and 3 genes.
The model file names no subsystems; reactions are grouped by the subsystem or pathway that their identifiers have in BiGG, VMH, KEGG or MetaCyc, so a group may be only a fragment of its pathway.
Gene identifiers with a prefix, such as vir:X953_15095, appear to be sequence matches in KEGG and can belong to other species.

1. Sulfatide sulfohydrolase, EC 3.1.6.1, 3.1.6.8
   Sulfatide + H2O <-> Cerebroside + Sulfate + H+  (cytosol)
   Genes: vir:X953_15095 or gms:SOIL9_64410

2. 3-sn-phosphatidate phosphohydrolase, EC 3.1.3.-, 3.1.3.4
   Sphingosine 1-phosphate + H2O -> Sphingoid + Phosphate  (cytosol)
   Genes: ftl:FTL_1728

3. Sphingoid Base-Phosphate Phosphatase (Sphinganine 1-Phosphatase), Endoplasmic Reticulum, EC 3.1.3.-, 3.1.3.4
   Sphinganine 1-phosphate + H2O -> Sphinganine + Phosphate  (cytosol)
   Genes: ftl:FTL_1728

4. 3-sn-phosphatidate phosphohydrolase, EC 3.1.3.-, 3.1.3.4
   Ceramide phosphate + H2O <-> Ceramide + Phosphate  (cytosol)
   Genes: ftl:FTL_1728

Genes: vir:X953_15095, gms:SOIL9_64410, ftl:FTL_1728

Subsystem: Sphingolipid metabolism